# Biosynthesis of secondary metabolites - Pedobacter heparinus (part 2 of 2)
KEGG pathway phe01110
Organism: Pedobacter heparinus (Prokaryotes > Bacteria > Bacteroidota > Pedobacter)
Derived from the reference map by orthology, which does not show that the pathway is active here.

[Further reactions]
  Propanoyl-CoA + Acetyl-CoA <=> 2-Methylacetoacetyl-CoA. Propanoyl-CoA + Acetyl-CoA <=> CoA + 2-Methylacetoacetyl-CoA (R00927, EC 2.3.1.16). Catalysed by acetyl-CoA acyltransferase: Phep_3723.
  cis-beta-D-Glucosyl-2-hydroxycinnamate <=> cis-2-Hydroxycinnamate. cis-beta-D-Glucosyl-2-hydroxycinnamate + H2O <=> cis-2-Hydroxycinnamate + D-Glucose (R04998, EC 3.2.1.21). Catalysed by beta-glucosidase: Phep_0794, Phep_2280, Phep_3638, Phep_4104; beta-glucosidase: Phep_0657.
  Malonyl-CoA <=> Dodecanoyl-[acyl-carrier protein]. Malonyl-CoA + Acetyl-CoA <=> Dodecanoyl-[acyl-carrier protein] (R11671). Catalysed by 3-oxoacyl-[acyl-carrier protein] reductase: Phep_0695, Phep_1339, Phep_2127, Phep_2312, Phep_2599; enoyl-[acyl-carrier protein] reductase I: Phep_1138; [acyl-carrier-protein] S-malonyltransferase: Phep_4148.
  L-Aspartate <=> Oxaloacetate. L-Aspartate + 2-Oxoglutarate <=> Oxaloacetate + L-Glutamate (R00355, EC 2.6.1.1). Catalysed by aspartate aminotransferase: Phep_1507, Phep_2569.
  Oxaloacetate <=> Phosphoenolpyruvate. ATP + Oxaloacetate <=> ADP + Phosphoenolpyruvate + CO2 (R00341, EC 4.1.1.49). Catalysed by phosphoenolpyruvate carboxykinase (ATP): Phep_4091.
  Pyruvate <=> Phosphoenolpyruvate. ATP + Pyruvate + H2O <=> AMP + Phosphoenolpyruvate + Orthophosphate (R00199, EC 2.7.9.2). Catalysed by pyruvate, water dikinase: Phep_3585.
  Pyruvate <=> Phosphoenolpyruvate. ATP + Pyruvate <=> ADP + Phosphoenolpyruvate (R00200, EC 2.7.1.40). Catalysed by pyruvate kinase: Phep_4190.
  Pyruvate <=> Acetyl-CoA. Pyruvate + CoA + NAD+ <=> Acetyl-CoA + CO2 + NADH + H+ (R00209, EC 1.2.1.104). Catalysed by pyruvate dehydrogenase E1 component subunit alpha: Phep_0171; pyruvate dehydrogenase E1 component subunit beta: Phep_4178; dihydrolipoyl dehydrogenase: Phep_3001, Phep_3710; pyruvate dehydrogenase E2 component (dihydrolipoyllysine-residue acetyltransferase): Phep_0172.
  4-Coumarate <=> 4-Hydroxystyrene. 4-Coumarate <=> 4-Hydroxystyrene + CO2 (R02952, EC 4.1.1.102). Catalysed by flavin prenyltransferase: Phep_2938.
  Sinapyl alcohol <=> Syringyl lignin (R03919, EC 1.11.1.21). Catalysed by catalase-peroxidase: Phep_1517.
  L-Tyrosine <=> 3-(4-Hydroxyphenyl)pyruvate. L-Tyrosine + 2-Oxoglutarate <=> 3-(4-Hydroxyphenyl)pyruvate + L-Glutamate (R00734, EC 2.6.1.1, 2.6.1.9). Catalysed by aspartate aminotransferase: Phep_1507, Phep_2569; histidinol-phosphate aminotransferase: Phep_3193.
  Coniferyl alcohol <=> Guaiacyl lignin (R02596, EC 1.11.1.21). Catalysed by catalase-peroxidase: Phep_1517.
  4-Coumaryl alcohol <=> p-Hydroxyphenyl lignin (R04007, EC 1.11.1.21). Catalysed by catalase-peroxidase: Phep_1517.
  Dimethylallyl diphosphate <=> tRNA containing 6-isopentenyladenosine. Dimethylallyl diphosphate + tRNA adenine <=> Diphosphate + tRNA containing 6-isopentenyladenosine (R01122, EC 2.5.1.75). Catalysed by tRNA dimethylallyltransferase: Phep_0852, Phep_2050.
  Dimethylallyl diphosphate <=> 1-Hydroxy-2-methyl-2-butenyl 4-diphosphate. Dimethylallyl diphosphate + 2 Oxidized ferredoxin + H2O <=> 1-Hydroxy-2-methyl-2-butenyl 4-diphosphate + 2 Reduced ferredoxin + 2 H+ (R08210, EC 1.17.7.4). Catalysed by 4-hydroxy-3-methylbut-2-en-1-yl diphosphate reductase: Phep_3618.
  Chorismate <=> 3-[(1-Carboxyvinyl)oxy]benzoate. Chorismate <=> 3-[(1-Carboxyvinyl)oxy]benzoate + H2O (R10666, EC 4.2.1.151). Catalysed by chorismate dehydratase: Phep_1882.
  3-[(1-Carboxyvinyl)oxy]benzoate <=> 6-Amino-6-deoxyfutalosine. S-Adenosyl-L-methionine + 3-[(1-Carboxyvinyl)oxy]benzoate + H2O <=> 6-Amino-6-deoxyfutalosine + L-Methionine + HCO3- (R10667, EC 2.5.1.120). Catalysed by aminodeoxyfutalosine synthase: Phep_1880.
  Dehypoxanthine futalosine <=> Cyclic dehypoxanthine futalosine. Dehypoxanthine futalosine + S-Adenosyl-L-methionine <=> Cyclic dehypoxanthine futalosine + 5'-Deoxyadenosine + L-Methionine (R08588, EC 1.21.98.1). Catalysed by cyclic dehypoxanthinyl futalosine synthase: Phep_1588.
  Cyclic dehypoxanthine futalosine <=> 1,4-Dihydroxy-6-naphthoate. Cyclic dehypoxanthine futalosine <=> 1,4-Dihydroxy-6-naphthoate + Glycerone (R08589, EC 4.1.99.29). Catalysed by 5,8-dihydroxy-2-naphthoate synthase: Phep_4152.
  6-Amino-6-deoxyfutalosine <=> Futalosine. 6-Amino-6-deoxyfutalosine + H2O <=> Futalosine + Ammonia (R10695, EC 3.5.4.40). Catalysed by aminodeoxyfutalosine deaminase: Phep_3845.
  Futalosine <=> Dehypoxanthine futalosine. Futalosine + H2O <=> Dehypoxanthine futalosine + Hypoxanthine (R08587, EC 3.2.2.26). Catalysed by futalosine hydrolase: Phep_4151.
  L-Valine <=> 3-Methyl-2-oxobutanoic acid. L-Valine + H2O + NAD+ <=> 3-Methyl-2-oxobutanoic acid + Ammonia + NADH + H+ (R01434, EC 1.4.1.9). Catalysed by leucine dehydrogenase: Phep_1400.
  L-Isoleucine <=> (S)-3-Methyl-2-oxopentanoic acid. L-Isoleucine + NAD+ + H2O <=> (S)-3-Methyl-2-oxopentanoic acid + Ammonia + NADH + H+ (R02196, EC 1.4.1.9). Catalysed by leucine dehydrogenase: Phep_1400.
  2-Oxoglutarate <=> Succinyl-CoA. 2-Oxoglutarate + CoA + NAD+ <=> Succinyl-CoA + CO2 + NADH + H+ (R08549, EC 1.2.1.105). Catalysed by 2-oxoglutarate dehydrogenase E1 component: Phep_3716; dihydrolipoyl dehydrogenase: Phep_3001, Phep_3710; 2-oxoglutarate dehydrogenase E2 component (dihydrolipoamide succinyltransferase): Phep_1872, Phep_3715.
  L-Glutamate <=> 2-Oxoglutarate. 2 L-Glutamate + NADP+ <=> L-Glutamine + 2-Oxoglutarate + NADPH + H+ (R00114, EC 1.4.1.13). Catalysed by glutamate synthase (NADPH) large chain: Phep_2131; glutamate synthase (NADPH) small chain: Phep_2132.
  L-Glutamate <=> L-Glutamyl 5-phosphate. ATP + L-Glutamate <=> ADP + L-Glutamyl 5-phosphate (R00239, EC 2.7.2.11). Catalysed by glutamate 5-kinase: Phep_2338.
  N-Acetyl-L-glutamate <=> N-Acetyl-L-glutamate 5-phosphate. ATP + N-Acetyl-L-glutamate <=> ADP + N-Acetyl-L-glutamate 5-phosphate (R02649, EC 2.7.2.8). Catalysed by acetylglutamate kinase: Phep_4205.
  Uroporphyrinogen I <=> Coproporphyrinogen I. Uroporphyrinogen I <=> Coproporphyrinogen I + 4 CO2 (R04972, EC 4.1.1.37). Catalysed by uroporphyrinogen decarboxylase: Phep_3444.
  Protoporphyrin <=> Magnesium protoporphyrin. ATP + Protoporphyrin + Magnesium cation + H2O <=> ADP + Orthophosphate + Magnesium protoporphyrin + 2 H+ (R03877, EC 6.6.1.1). Catalysed by magnesium chelatase subunit I: Phep_0370.
  Heme <=> Heme O. Heme + H2O + trans,trans-Farnesyl diphosphate <=> Heme O + Diphosphate (R07411, EC 2.5.1.141). Catalysed by heme o synthase: Phep_0297.
  Heme O <=> Heme A. Heme O + H2O + 2 Acceptor <=> Heme A + 2 Reduced acceptor (R07412, EC 1.17.99.9). Catalysed by heme a synthase: Phep_0296.
  3-Phospho-D-glycerate <=> 3-Phospho-D-glyceroyl phosphate. ATP + 3-Phospho-D-glycerate <=> ADP + 3-Phospho-D-glyceroyl phosphate (R01512, EC 2.7.2.3). Catalysed by phosphoglycerate kinase: Phep_3335.
  3-Phospho-D-glycerate <=> 3-Phosphonooxypyruvate. 3-Phospho-D-glycerate + NAD+ <=> 3-Phosphonooxypyruvate + NADH + H+ (R01513, EC 1.1.1.95). Catalysed by D-3-phosphoglycerate dehydrogenase / 2-oxoglutarate reductase: Phep_0261, Phep_1858, Phep_3505, Phep_3811.
  L-Serine <=> Pyruvate. L-Serine <=> Pyruvate + Ammonia (R00220, EC 4.3.1.17, 4.3.1.19). Catalysed by L-serine dehydratase: Phep_0239; threonine dehydratase: Phep_3429.
  O-Phospho-L-serine <=> 3-Phosphonooxypyruvate. O-Phospho-L-serine + 2-Oxoglutarate <=> 3-Phosphonooxypyruvate + L-Glutamate (R04173, EC 2.6.1.52). Catalysed by phosphoserine aminotransferase: Phep_1857.
  L-Serine <=> L-Cysteine. L-Serine + Hydrogen sulfide <=> L-Cysteine + H2O (R00891, EC 4.2.1.22). Catalysed by cystathionine beta-synthase: Phep_1434.
  L-Serine <=> L-Cystathionine. L-Serine + L-Homocysteine <=> L-Cystathionine + H2O (R01290, EC 4.2.1.22). Catalysed by cystathionine beta-synthase: Phep_1434.
  L-Cystathionine <=> L-Cysteine. L-Cystathionine + H2O <=> L-Cysteine + Ammonia + 2-Oxobutanoate (R01001, EC 4.4.1.1). Catalysed by cystathionine gamma-lyase: Phep_2908.
  L-Homocysteine <=> L-Methionine. 5-Methyltetrahydrofolate + L-Homocysteine <=> Tetrahydrofolate + L-Methionine (R00946, EC 2.1.1.13). Catalysed by 5-methyltetrahydrofolate--homocysteine methyltransferase: Phep_3799.
  2-(2'-Methylthio)ethylmalic acid <=> 3-(2'-Methylthio)ethylmalic acid (R08620, EC 4.2.1.170). Catalysed by 3-isopropylmalate/(R)-2-methylmalate dehydratase large subunit: Phep_3425.
  2-Oxo-5-methylthiopentanoic acid <=> Homomethionine. 2-Oxo-5-methylthiopentanoic acid + L-Amino acid <=> Homomethionine + 2-Oxo acid (R08622, EC 2.6.1.-). Catalysed by branched-chain amino acid aminotransferase: Phep_0259, Phep_1220, Phep_3417.
  L-Homocysteine <=> L-Methionine. 5-Methyltetrahydropteroyltri-L-glutamate + L-Homocysteine <=> Tetrahydropteroyltri-L-glutamate + L-Methionine (R04405, EC 2.1.1.14). Catalysed by 5-methyltetrahydropteroyltriglutamate--homocysteine methyltransferase: Phep_3138.
  D-Glycerate <=> 2-Phospho-D-glycerate. D-Glycerate + ATP <=> 2-Phospho-D-glycerate + ADP (R08572, EC 2.7.1.165). Catalysed by glycerate 2-kinase: Phep_3045.
  2-Phospho-D-glycerate <=> Phosphoenolpyruvate. 2-Phospho-D-glycerate <=> Phosphoenolpyruvate + H2O (R00658, EC 4.2.1.11). Catalysed by enolase 1/2/3: Phep_0701.
  2-Phospho-D-glycerate <=> 3-Phospho-D-glycerate (R01518, EC 5.4.2.12). Catalysed by 2,3-bisphosphoglycerate-independent phosphoglycerate mutase: Phep_1196.
  Ammonia <=> L-Glutamine. L-Glutamine + H2O <=> L-Glutamate + Ammonia (R00256, EC 6.3.5.5). Catalysed by carbamoyl-phosphate synthase large subunit: Phep_0124; carbamoyl-phosphate synthase small subunit: Phep_0705.
  L-Proline <=> (S)-1-Pyrroline-5-carboxylate. L-Proline + NAD+ <=> (S)-1-Pyrroline-5-carboxylate + NADH + H+ (R01248, EC 1.5.1.2). Catalysed by pyrroline-5-carboxylate reductase: Phep_4204.
  L-Proline <=> (S)-1-Pyrroline-5-carboxylate. L-Proline + NADP+ <=> (S)-1-Pyrroline-5-carboxylate + NADPH + H+ (R01251, EC 1.5.1.2). Catalysed by pyrroline-5-carboxylate reductase: Phep_4204.
  L-Proline <=> (S)-1-Pyrroline-5-carboxylate. L-Proline + Quinone <=> (S)-1-Pyrroline-5-carboxylate + Hydroquinone (R01253, EC 1.5.5.2). Catalysed by proline dehydrogenase: Phep_1516.
  ATP + Glycerol <=> ADP + sn-Glycerol 3-phosphate (R00847, EC 2.7.1.30). Catalysed by glycerol kinase: Phep_2805, Phep_4187.
  Links D-Glyceraldehyde and D-Glycerate. D-Glyceraldehyde + NAD+ + H2O <=> D-Glycerate + NADH + H+ (R01752, EC 1.2.1.3). Catalysed by aldehyde dehydrogenase (NAD+): Phep_4268.
  CDP-diacylglycerol <=> Phosphatidylserine. CDP-diacylglycerol + L-Serine <=> CMP + Phosphatidylserine (R01800, EC 2.7.8.8). Catalysed by CDP-diacylglycerol---serine O-phosphatidyltransferase: Phep_3071.
  Phosphatidylserine <=> Phosphatidylethanolamine. Phosphatidylserine <=> Phosphatidylethanolamine + CO2 (R02055, EC 4.1.1.65). Catalysed by phosphatidylserine decarboxylase: Phep_0043.
  Phosphatidate <=> CDP-diacylglycerol. CTP + Phosphatidate <=> Diphosphate + CDP-diacylglycerol (R01799, EC 2.7.7.41). Catalysed by phosphatidate cytidylyltransferase: Phep_0020.
  Phosphatidate <=> 1-Acyl-sn-glycerol 3-phosphate. Phosphatidate + CoA <=> 1-Acyl-sn-glycerol 3-phosphate + Acyl-CoA (R02241, EC 2.3.1.51). Catalysed by 1-acyl-sn-glycerol-3-phosphate acyltransferase: Phep_0218, Phep_2579.
  Phosphatidylcholine <=> 1,2-Diacyl-sn-glycerol. Phosphatidylcholine + H2O <=> 1,2-Diacyl-sn-glycerol + Choline phosphate (R01312, EC 3.1.4.3). Catalysed by phospholipase C: Phep_0454, Phep_1179, Phep_2716.
  Phosphatidylethanolamine <=> 1,2-Diacyl-sn-glycerol. Phosphatidylethanolamine + H2O <=> 1,2-Diacyl-sn-glycerol + Ethanolamine phosphate (R02052, EC 3.1.4.3). Catalysed by phospholipase C: Phep_0454, Phep_1179, Phep_2716.
  ADP <=> ATP. ATP + NDP <=> ADP + Nucleoside triphosphate (R00331, EC 2.7.4.6). Catalysed by nucleoside-diphosphate kinase: Phep_0538.
  L-Glutamate 5-semialdehyde <=> L-Glutamyl 5-phosphate. L-Glutamate 5-semialdehyde + Orthophosphate + NADP+ <=> L-Glutamyl 5-phosphate + NADPH + H+ (R03313, EC 1.2.1.41). Catalysed by glutamate-5-semialdehyde dehydrogenase: Phep_2337.
  N-Acetyl-L-glutamate 5-semialdehyde <=> N-Acetyl-L-glutamate 5-phosphate. N-Acetyl-L-glutamate 5-semialdehyde + Orthophosphate + NADP+ <=> N-Acetyl-L-glutamate 5-phosphate + NADPH + H+ (R03443, EC 1.2.1.38). Catalysed by N-acetyl-gamma-glutamyl-phosphate reductase: Phep_4208.
  sn-Glycerol 3-phosphate <=> Glycerone phosphate. sn-Glycerol 3-phosphate + NAD+ <=> Glycerone phosphate + NADH + H+ (R00842, EC 1.1.1.94). Catalysed by glycerol-3-phosphate dehydrogenase (NAD(P)+): Phep_0664.
  sn-Glycerol 3-phosphate <=> Glycerone phosphate. sn-Glycerol 3-phosphate + NADP+ <=> Glycerone phosphate + NADPH + H+ (R00844, EC 1.1.1.94). Catalysed by glycerol-3-phosphate dehydrogenase (NAD(P)+): Phep_0664.
  sn-Glycerol 3-phosphate <=> Glycerone phosphate. sn-Glycerol 3-phosphate + FAD <=> Glycerone phosphate + FADH2 (R00848, EC 1.1.5.3). Catalysed by glycerol-3-phosphate dehydrogenase: Phep_0569.
  sn-Glycerol 3-phosphate <=> 1-Acyl-sn-glycerol 3-phosphate. Acyl phosphate + sn-Glycerol 3-phosphate <=> 1-Acyl-sn-glycerol 3-phosphate + Orthophosphate (R12241, EC 2.3.1.275). Catalysed by acyl phosphate:glycerol-3-phosphate acyltransferase: Phep_1199.
  D-Ribulose 5-phosphate <=> D-Xylulose 5-phosphate (R01529, EC 5.1.3.1). Catalysed by ribulose-phosphate 3-epimerase: Phep_1855.
  2-Polyprenyl-6-methoxy-1,4-benzoquinone <=> 2-Polyprenyl-3-methyl-6-methoxy-1,4-benzoquinone. 2-Polyprenyl-6-methoxy-1,4-benzoquinone + S-Adenosyl-L-methionine <=> 2-Polyprenyl-3-methyl-6-methoxy-1,4-benzoquinone + S-Adenosyl-L-homocysteine (R08774). Catalysed by demethylmenaquinone methyltransferase / 2-methoxy-6-polyprenyl-1,4-benzoquinol methylase: Phep_0977.
  D-Fructose 6-phosphate <=> D-Fructose 1,6-bisphosphate. ATP + D-Fructose 6-phosphate <=> ADP + D-Fructose 1,6-bisphosphate (R00756, EC 2.7.1.11). Catalysed by 6-phosphofructokinase 1: Phep_0033, Phep_3293.
  D-Fructose 1,6-bisphosphate <=> Glycerone phosphate + D-Glyceraldehyde 3-phosphate (R01068, EC 4.1.2.13). Catalysed by fructose-bisphosphate aldolase, class I: Phep_3478; fructose-bisphosphate aldolase, class II: Phep_1415.
  D-Glyceraldehyde 3-phosphate <=> Glycerone phosphate (R01015, EC 5.3.1.1). Catalysed by triosephosphate isomerase (TIM): Phep_1568.
  D-Glyceraldehyde 3-phosphate <=> 3-Phospho-D-glyceroyl phosphate. D-Glyceraldehyde 3-phosphate + Orthophosphate + NAD+ <=> 3-Phospho-D-glyceroyl phosphate + NADH + H+ (R01061, EC 1.2.1.12). Catalysed by glyceraldehyde 3-phosphate dehydrogenase (phosphorylating): Phep_3005, Phep_3295, Phep_3337.
  D-Glyceraldehyde 3-phosphate + D-Fructose 6-phosphate <=> D-Erythrose 4-phosphate + D-Xylulose 5-phosphate. D-Fructose 6-phosphate + D-Glyceraldehyde 3-phosphate <=> D-Erythrose 4-phosphate + D-Xylulose 5-phosphate (R01067, EC 2.2.1.1). Catalysed by transketolase: Phep_0873, Phep_0874, Phep_2381, Phep_2799, Phep_2800.
  D-Glyceraldehyde 3-phosphate + Sedoheptulose 7-phosphate <=> D-Xylulose 5-phosphate + D-Ribose 5-phosphate. Sedoheptulose 7-phosphate + D-Glyceraldehyde 3-phosphate <=> D-Ribose 5-phosphate + D-Xylulose 5-phosphate (R01641, EC 2.2.1.1). Catalysed by transketolase: Phep_0873, Phep_0874, Phep_2381, Phep_2799, Phep_2800.
  D-Ribose 5-phosphate <=> 5-Phospho-alpha-D-ribose 1-diphosphate. ATP + D-Ribose 5-phosphate <=> AMP + 5-Phospho-alpha-D-ribose 1-diphosphate (R01049, EC 2.7.6.1). Catalysed by ribose-phosphate pyrophosphokinase: Phep_0582.
  D-Ribose 5-phosphate <=> D-Ribulose 5-phosphate (R01056, EC 5.3.1.6). Catalysed by ribose 5-phosphate isomerase B: Phep_2450, Phep_3821.
  D-Glyceraldehyde 3-phosphate + Sedoheptulose 7-phosphate <=> D-Erythrose 4-phosphate + D-Fructose 6-phosphate. Sedoheptulose 7-phosphate + D-Glyceraldehyde 3-phosphate <=> D-Erythrose 4-phosphate + D-Fructose 6-phosphate (R08575, EC 2.2.1.2). Catalysed by transaldolase: Phep_2130.
  D-Fructose 6-phosphate <=> D-Fructose 1,6-bisphosphate. D-Fructose 1,6-bisphosphate + H2O <=> D-Fructose 6-phosphate + Orthophosphate (R00762, EC 3.1.3.11). Catalysed by fructose-1,6-bisphosphatase I: Phep_2970.
  2-Oxoadipate <=> Glutaryl-CoA. 2-Oxoadipate + CoA + NAD+ <=> Glutaryl-CoA + CO2 + NADH + H+ (R01933, EC 1.2.1.-). Catalysed by dihydrolipoyl dehydrogenase: Phep_3001, Phep_3710; 2-oxoglutarate dehydrogenase E2 component (dihydrolipoamide succinyltransferase): Phep_1872, Phep_3715.
  Glutaryl-CoA <=> Crotonoyl-CoA. Glutaryl-CoA + Electron-transferring flavoprotein <=> Crotonoyl-CoA + Reduced electron-transferring flavoprotein + CO2 (R02488, EC 1.3.8.6). Catalysed by glutaryl-CoA dehydrogenase: Phep_1209, Phep_2329.
  Indole <=> L-Tryptophan. L-Serine + Indole <=> L-Tryptophan + H2O (R00674, EC 4.2.1.20). Catalysed by tryptophan synthase alpha chain: Phep_3023; tryptophan synthase beta chain: Phep_3024.
  L-Arginine <=> Urea + L-Ornithine. L-Arginine + H2O <=> L-Ornithine + Urea (R00551, EC 3.5.3.1). Catalysed by arginase: Phep_2319.
  L-Arginine <=> Agmatine. L-Arginine <=> Agmatine + CO2 (R00566, EC 4.1.1.19). Catalysed by arginine decarboxylase: Phep_2320.
  Agmatine <=> N-Carbamoylputrescine. Agmatine + H2O <=> N-Carbamoylputrescine + Ammonia (R01416, EC 3.5.3.12). Catalysed by agmatine deiminase: Phep_0694.
  Propanoyl-CoA <=> (S)-Methylmalonyl-CoA. ATP + Propanoyl-CoA + HCO3- <=> ADP + Orthophosphate + (S)-Methylmalonyl-CoA (R01859, EC 6.4.1.3). Catalysed by propionyl-CoA carboxylase beta subunit: Phep_0639.
  Prephenate <=> 3-(4-Hydroxyphenyl)pyruvate. Prephenate + NAD+ <=> 3-(4-Hydroxyphenyl)pyruvate + CO2 + NADH + H+ (R01728, EC 1.3.1.12). Catalysed by prephenate dehydrogenase: Phep_3793.
  Isocitrate <=> Oxalosuccinate. Isocitrate + NADP+ <=> Oxalosuccinate + NADPH + H+ (R01899, EC 1.1.1.42). Catalysed by isocitrate dehydrogenase: Phep_0734.
  Oxalosuccinate <=> 2-Oxoglutarate. Oxalosuccinate <=> 2-Oxoglutarate + CO2 (R00268, EC 1.1.1.42). Catalysed by isocitrate dehydrogenase: Phep_0734.
  (S)-Malate <=> Oxaloacetate. (S)-Malate + Quinone <=> Oxaloacetate + Hydroquinone (R00361, EC 1.1.5.4). Catalysed by malate dehydrogenase (quinone): Phep_2341.
  (S)-Malate <=> Fumarate. (S)-Malate <=> Fumarate + H2O (R01082, EC 4.2.1.2). Catalysed by fumarate hydratase, class II: Phep_0160.
  D-Glucose 1-phosphate <=> alpha-D-Glucose 6-phosphate (R00959, EC 5.4.2.2). Catalysed by phosphoglucomutase: Phep_2334.
  alpha-D-Glucose 6-phosphate <=> beta-D-Glucose 6-phosphate (R02739, EC 5.3.1.9). Catalysed by glucose-6-phosphate isomerase: Phep_0280.
  beta-D-Glucose 6-phosphate <=> D-Glucono-1,5-lactone 6-phosphate. beta-D-Glucose 6-phosphate + NADP+ <=> D-Glucono-1,5-lactone 6-phosphate + NADPH + H+ (R02736, EC 1.1.1.363, 1.1.1.49). Catalysed by glucose-6-phosphate 1-dehydrogenase: Phep_1675.
  D-Glucono-1,5-lactone 6-phosphate <=> 6-Phospho-D-gluconate. D-Glucono-1,5-lactone 6-phosphate + H2O <=> 6-Phospho-D-gluconate (R02035, EC 3.1.1.31). Catalysed by 6-phosphogluconolactonase: Phep_1674; 6-phosphogluconolactonase: Phep_0497.
  6-Phospho-D-gluconate <=> D-Ribulose 5-phosphate. 6-Phospho-D-gluconate + NADP+ <=> D-Ribulose 5-phosphate + CO2 + NADPH + H+ (R01528, EC 1.1.1.44). Catalysed by 6-phosphogluconate dehydrogenase: Phep_1676, Phep_2404.
  6-Phospho-D-gluconate <=> D-Ribulose 5-phosphate. 6-Phospho-D-gluconate + NAD+ <=> D-Ribulose 5-phosphate + CO2 + NADH + H+ (R10221, EC 1.1.1.343). Catalysed by 6-phosphogluconate dehydrogenase: Phep_1676, Phep_2404.
  beta-D-Glucose 6-phosphate <=> D-Glucono-1,5-lactone 6-phosphate. beta-D-Glucose 6-phosphate + NAD+ <=> D-Glucono-1,5-lactone 6-phosphate + NADH + H+ (R10907, EC 1.1.1.363). Catalysed by glucose-6-phosphate 1-dehydrogenase: Phep_1675.
  alpha-D-Glucose 6-phosphate <=> beta-D-Fructose 6-phosphate (R02740, EC 5.3.1.9). Catalysed by glucose-6-phosphate isomerase: Phep_0280.
  alpha-D-Glucose 6-phosphate <=> D-Fructose 6-phosphate (R13199, EC 5.3.1.9). Catalysed by glucose-6-phosphate isomerase: Phep_0280.
  D-Glucose 1-phosphate <=> D-Glucose 6-phosphate (R08639, EC 5.4.2.2). Catalysed by phosphoglucomutase: Phep_2334.
  D-Glucose 6-phosphate <=> D-Glucose. ATP + D-Glucose <=> ADP + D-Glucose 6-phosphate (R00299, EC 2.7.1.2). Catalysed by glucokinase: Phep_0679, Phep_2823.
  D-Glucono-1,5-lactone <=> D-Gluconic acid. D-Glucono-1,5-lactone + H2O <=> D-Gluconic acid (R01519, EC 3.1.1.17). Catalysed by gluconolactonase: Phep_3570.
  D-Glucose 6-phosphate <=> D-Fructose 6-phosphate (R00771, EC 5.3.1.9). Catalysed by glucose-6-phosphate isomerase: Phep_0280.
  1D-myo-Inositol 3-phosphate <=> myo-Inositol. 1D-myo-Inositol 3-phosphate + H2O <=> myo-Inositol + Orthophosphate (R01187, EC 3.1.3.25). Catalysed by myo-inositol-1(or 4)-monophosphatase: Phep_2935.
  myo-Inositol <=> 2,4,6/3,5-Pentahydroxycyclohexanone. myo-Inositol + NAD+ <=> 2,4,6/3,5-Pentahydroxycyclohexanone + NADH + H+ (R01183, EC 1.1.1.18). Catalysed by myo-inositol 2-dehydrogenase / D-chiro-inositol 1-dehydrogenase: Phep_1134.
  Starch <=> D-Glucose 1-phosphate. Starch + Orthophosphate <=> Amylose + D-Glucose 1-phosphate (R02111, EC 2.4.1.1). Catalysed by glycogen phosphorylase: Phep_2105.
  Starch <=> Maltose + Dextrin. Starch <=> Dextrin + Maltose (R02112, EC 3.2.1.1). Catalysed by alpha-amylase: Phep_1263.
  Maltodextrin <=> Maltose. Maltodextrin + H2O <=> Maltose (R11262, EC 3.2.1.1). Catalysed by alpha-amylase: Phep_1263.
  L-Homoserine <=> O-Succinyl-L-homoserine. Succinyl-CoA + L-Homoserine <=> CoA + O-Succinyl-L-homoserine (R01777, EC 2.3.1.46). Catalysed by homoserine O-acetyltransferase/O-succinyltransferase: Phep_1874; homoserine O-succinyltransferase/O-acetyltransferase: Phep_3162.
  O-Succinyl-L-homoserine <=> Succinate + L-Cystathionine. O-Succinyl-L-homoserine + L-Cysteine <=> L-Cystathionine + Succinate (R03260, EC 2.5.1.48). Catalysed by cystathionine gamma-synthase: Phep_1876.
  Succinate <=> Succinyl-CoA. ATP + Succinate + CoA <=> ADP + Orthophosphate + Succinyl-CoA (R00405, EC 6.2.1.5). Catalysed by succinyl-CoA synthetase alpha subunit: Phep_0686; succinyl-CoA synthetase beta subunit: Phep_3018.
  Succinate <=> Fumarate. Quinone + Succinate <=> Hydroquinone + Fumarate (R02164, EC 1.3.5.1). Catalysed by succinate dehydrogenase flavoprotein subunit: Phep_0211, Phep_3264; succinate dehydrogenase iron-sulfur subunit: Phep_0212, Phep_3263; succinate dehydrogenase cytochrome b subunit: Phep_0210, Phep_3265.
  L-Threonine <=> Glycine. L-Threonine <=> Glycine + Acetaldehyde (R00751, EC 4.1.2.48). Catalysed by threonine aldolase: Phep_3290.
  L-Threonine <=> 2-Oxobutanoate. L-Threonine <=> 2-Oxobutanoate + Ammonia (R00996, EC 4.3.1.19). Catalysed by threonine dehydratase: Phep_3429.
  Links Echinenone and 3'-Hydroxyechinenone. Echinenone + 2 Reduced ferredoxin + H+ + Oxygen <=> 3'-Hydroxyechinenone + 2 Oxidized ferredoxin + H2O (R07561, EC 1.14.15.24). Catalysed by beta-carotene 3-hydroxylase: Phep_2089.
  Links 3'-Hydroxyechinenone and Adonixanthin. 3'-Hydroxyechinenone + 2 Reduced ferredoxin + H+ + Oxygen <=> Adonixanthin + 2 Oxidized ferredoxin + H2O (R07569, EC 1.14.15.24). Catalysed by beta-carotene 3-hydroxylase: Phep_2089.
  Echinenone <=> 3-Hydroxyechinenone. Echinenone + 2 Reduced ferredoxin + H+ + Oxygen <=> 3-Hydroxyechinenone + 2 Oxidized ferredoxin + H2O (R07562, EC 1.14.15.24). Catalysed by beta-carotene 3-hydroxylase: Phep_2089.
  3-Hydroxyechinenone <=> Adonixanthin. 3-Hydroxyechinenone + 2 Reduced ferredoxin + H+ + Oxygen <=> Adonixanthin + 2 Oxidized ferredoxin + H2O (R07570, EC 1.14.15.24). Catalysed by beta-carotene 3-hydroxylase: Phep_2089.
  Penicillin <=> 6-Aminopenicillanate. Penicillin + H2O <=> Carboxylate + 6-Aminopenicillanate (R02170, EC 3.5.1.11). Catalysed by penicillin G amidase: Phep_3311.
  Penicillin <=> Penicilloic acid. Penicillin + H2O <=> Penicilloic acid (R06363, EC 3.5.2.6). Catalysed by beta-lactamase class A: Phep_3104.
  Fe-coproporphyrin III <=> Coproporphyrin III. Fe-coproporphyrin III + 2 H+ <=> Coproporphyrin III + Fe2+ (R11329, EC 4.99.1.9). Catalysed by protoporphyrin/coproporphyrin ferrochelatase: Phep_3617.
  Aminofructose 6-phosphate <=> Iminoerythrose 4-phosphate. Aminofructose 6-phosphate + D-Ribose 5-phosphate <=> Iminoerythrose 4-phosphate + Sedoheptulose 7-phosphate (R06590, EC 2.2.1.1). Catalysed by transketolase: Phep_0873, Phep_0874, Phep_2381, Phep_2799, Phep_2800.
  AMP <=> ADP. ATP + AMP <=> 2 ADP (R00127, EC 2.7.4.3). Catalysed by adenylate kinase: Phep_3381.
  IMP <=> 1-(5'-Phosphoribosyl)-5-formamido-4-imidazolecarboxamide. IMP + H2O <=> 1-(5'-Phosphoribosyl)-5-formamido-4-imidazolecarboxamide (R01127, EC 3.5.4.10). Catalysed by phosphoribosylaminoimidazolecarboxamide formyltransferase / IMP cyclohydrolase: Phep_0809.
  IMP <=> Xanthosine 5'-phosphate. IMP + NAD+ + H2O <=> Xanthosine 5'-phosphate + NADH + H+ (R01130, EC 1.1.1.205). Catalysed by IMP dehydrogenase: Phep_1594.
  Xanthosine 5'-phosphate <=> Xanthine. Xanthosine 5'-phosphate + Diphosphate <=> Xanthine + 5-Phospho-alpha-D-ribose 1-diphosphate (R02142, EC 2.4.2.8). Catalysed by hypoxanthine phosphoribosyltransferase: Phep_0044.
  Xanthosine 5'-phosphate <=> Xanthosine. Xanthosine 5'-phosphate + H2O <=> Xanthosine + Orthophosphate (R02719, EC 3.1.3.5). Catalysed by 5'-nucleotidase: Phep_2185, Phep_3862; 5'-nucleotidase: Phep_0089; 5'/3'-nucleotidase: Phep_3500, Phep_3515.
  Xanthosine <=> Xanthine. Xanthosine + Orthophosphate <=> Xanthine + alpha-D-Ribose 1-phosphate (R02297, EC 2.4.2.1). Catalysed by purine-nucleoside phosphorylase: Phep_0646; purine/pyrimidine-nucleoside phosphorylase: Phep_1041.
  L-Asparagine <=> L-Aspartate. L-Asparagine + H2O <=> L-Aspartate + Ammonia (R00485, EC 3.5.1.1). Catalysed by L-asparaginase: Phep_0542.
  Sulfate <=> Adenylyl sulfate. ATP + Sulfate <=> Diphosphate + Adenylyl sulfate (R00529, EC 2.7.7.4). Catalysed by sulfate adenylyltransferase subunit 1: Phep_3087; sulfate adenylyltransferase subunit 2: Phep_3088.
  N-Acetylornithine <=> L-Ornithine. N-Acetylornithine + H2O <=> Acetate + L-Ornithine (R00669, EC 3.5.1.16). Catalysed by acetylornithine deacetylase: Phep_4203.
  Ethanol <=> Acetaldehyde. Ethanol + NADP+ <=> Acetaldehyde + NADPH + H+ (R00746, EC 1.1.1.2). Catalysed by alcohol dehydrogenase (NADP+): Phep_3355.
  L-Leucine <=> 4-Methyl-2-oxopentanoate. L-Leucine + H2O + NAD+ <=> 4-Methyl-2-oxopentanoate + Ammonia + NADH + H+ (R01088, EC 1.4.1.9). Catalysed by leucine dehydrogenase: Phep_1400.
  L-Leucine <=> 4-Methyl-2-oxopentanoate. L-Leucine + 2-Oxoglutarate <=> 4-Methyl-2-oxopentanoate + L-Glutamate (R01090, EC 2.6.1.42). Catalysed by branched-chain amino acid aminotransferase: Phep_0259, Phep_1220, Phep_3417.
  Butanoyl-CoA <=> Crotonoyl-CoA. Butanoyl-CoA + NAD+ <=> Crotonoyl-CoA + NADH + H+ (R01171, EC 1.3.1.44). Catalysed by enoyl-[acyl-carrier protein] reductase / trans-2-enoyl-CoA reductase (NAD+): Phep_2275.
  alpha-D-Glucose <=> beta-D-Glucose (R01602, EC 5.1.3.3). Catalysed by aldose 1-epimerase: Phep_2135, Phep_2727.
  beta-D-Glucose <=> beta-D-Glucose 6-phosphate. ATP + beta-D-Glucose <=> ADP + beta-D-Glucose 6-phosphate (R01600, EC 2.7.1.2). Catalysed by glucokinase: Phep_0679, Phep_2823.
  beta-D-Glucose <=> beta-D-Glucose 6-phosphate. Polyphosphate + beta-D-Glucose <=> Polyphosphate + beta-D-Glucose 6-phosphate (R02187, EC 2.7.1.63). Catalysed by polyphosphate glucokinase: Phep_1677.
  alpha-D-Glucose <=> alpha-D-Glucose 6-phosphate. ATP + alpha-D-Glucose <=> ADP + alpha-D-Glucose 6-phosphate (R01786, EC 2.7.1.2). Catalysed by glucokinase: Phep_0679, Phep_2823.
  alpha-D-Glucose <=> alpha-D-Glucose 6-phosphate. Polyphosphate + alpha-D-Glucose <=> Polyphosphate + alpha-D-Glucose 6-phosphate (R02189, EC 2.7.1.63). Catalysed by polyphosphate glucokinase: Phep_1677.
  N-Acetylornithine <=> N-Acetyl-L-glutamate 5-semialdehyde. N-Acetylornithine + 2-Oxoglutarate <=> N-Acetyl-L-glutamate 5-semialdehyde + L-Glutamate (R02283, EC 2.6.1.11). Catalysed by acetylornithine/N-succinyldiaminopimelate aminotransferase: Phep_4207.
  Prunasin <=> Mandelonitrile. Prunasin + H2O <=> Mandelonitrile + D-Glucose (R02558, EC 3.2.1.21). Catalysed by beta-glucosidase: Phep_0794, Phep_2280, Phep_3638, Phep_4104; beta-glucosidase: Phep_0657.
  Prunasin <=> Amygdalin. Prunasin + D-Glucose <=> Amygdalin + H2O (R02985, EC 3.2.1.21). Catalysed by beta-glucosidase: Phep_0794, Phep_2280, Phep_3638, Phep_4104; beta-glucosidase: Phep_0657.
  (S)-3-Hydroxybutanoyl-CoA <=> Crotonoyl-CoA. (S)-3-Hydroxybutanoyl-CoA <=> Crotonoyl-CoA + H2O (R03026, EC 4.2.1.150). Catalysed by short-chain-enoyl-CoA hydratase: Phep_4239.
  5-Phosphoribosylamine <=> 5'-Phosphoribosylglycinamide. ATP + 5-Phosphoribosylamine + Glycine <=> ADP + Orthophosphate + 5'-Phosphoribosylglycinamide (R04144, EC 6.3.4.13). Catalysed by phosphoribosylamine---glycine ligase: Phep_0267.
  5'-Phosphoribosylglycinamide <=> 5'-Phosphoribosyl-N-formylglycinamide. 10-Formyltetrahydrofolate + 5'-Phosphoribosylglycinamide <=> Tetrahydrofolate + 5'-Phosphoribosyl-N-formylglycinamide (R04325, EC 2.1.2.2). Catalysed by phosphoribosylglycinamide formyltransferase 1: Phep_0810.
  5'-Phosphoribosyl-N-formylglycinamide <=> 2-(Formamido)-N1-(5'-phosphoribosyl)acetamidine. ATP + 5'-Phosphoribosyl-N-formylglycinamide + L-Glutamine + H2O <=> ADP + Orthophosphate + 2-(Formamido)-N1-(5'-phosphoribosyl)acetamidine + L-Glutamate (R04463, EC 6.3.5.3). Catalysed by phosphoribosylformylglycinamidine synthase: Phep_2973.
  2-(Formamido)-N1-(5'-phosphoribosyl)acetamidine <=> Aminoimidazole ribotide. ATP + 2-(Formamido)-N1-(5'-phosphoribosyl)acetamidine <=> ADP + Orthophosphate + Aminoimidazole ribotide (R04208, EC 6.3.3.1). Catalysed by phosphoribosylformylglycinamidine cyclo-ligase: Phep_2978.
  Aminoimidazole ribotide <=> 5-Carboxyamino-1-(5-phospho-D-ribosyl)imidazole. ATP + Aminoimidazole ribotide + HCO3- <=> ADP + Orthophosphate + 5-Carboxyamino-1-(5-phospho-D-ribosyl)imidazole (R07404, EC 6.3.4.18). Catalysed by 5-(carboxyamino)imidazole ribonucleotide synthase: Phep_1898.
  5-Carboxyamino-1-(5-phospho-D-ribosyl)imidazole <=> 1-(5-Phospho-D-ribosyl)-5-amino-4-imidazolecarboxylate (R07405, EC 5.4.99.18). Catalysed by 5-(carboxyamino)imidazole ribonucleotide mutase: Phep_1897.
  1-(5-Phospho-D-ribosyl)-5-amino-4-imidazolecarboxylate <=> 1-(5'-Phosphoribosyl)-5-amino-4-(N-succinocarboxamide)-imidazole. ATP + 1-(5-Phospho-D-ribosyl)-5-amino-4-imidazolecarboxylate + L-Aspartate <=> ADP + Orthophosphate + 1-(5'-Phosphoribosyl)-5-amino-4-(N-succinocarboxamide)-imidazole (R04591, EC 6.3.2.6). Catalysed by phosphoribosylaminoimidazole-succinocarboxamide synthase: Phep_1864.
  1-(5'-Phosphoribosyl)-5-amino-4-(N-succinocarboxamide)-imidazole <=> 1-(5'-Phosphoribosyl)-5-amino-4-imidazolecarboxamide. 1-(5'-Phosphoribosyl)-5-amino-4-(N-succinocarboxamide)-imidazole <=> Fumarate + 1-(5'-Phosphoribosyl)-5-amino-4-imidazolecarboxamide (R04559, EC 4.3.2.2). Catalysed by adenylosuccinate lyase: Phep_2933.
  1-(5'-Phosphoribosyl)-5-amino-4-imidazolecarboxamide <=> 1-(5'-Phosphoribosyl)-5-formamido-4-imidazolecarboxamide. 10-Formyltetrahydrofolate + 1-(5'-Phosphoribosyl)-5-amino-4-imidazolecarboxamide <=> Tetrahydrofolate + 1-(5'-Phosphoribosyl)-5-formamido-4-imidazolecarboxamide (R04560, EC 2.1.2.3). Catalysed by phosphoribosylaminoimidazolecarboxamide formyltransferase / IMP cyclohydrolase: Phep_0809.
  2-Octaprenyl-6-methoxy-1,4-benzoquinone <=> 2-Octaprenyl-3-methyl-6-methoxy-1,4-benzoquinone. 2-Octaprenyl-6-methoxy-1,4-benzoquinone + S-Adenosyl-L-methionine <=> 2-Octaprenyl-3-methyl-6-methoxy-1,4-benzoquinone + S-Adenosyl-L-homocysteine (R04990). Catalysed by demethylmenaquinone methyltransferase / 2-methoxy-6-polyprenyl-1,4-benzoquinol methylase: Phep_0977.
  D-Fructose <=> D-Fructose 6-phosphate. ATP + D-Fructose <=> ADP + D-Fructose 6-phosphate (R00760, EC 2.7.1.4). Catalysed by fructokinase: Phep_3763.
  Sucrose <=> D-Fructose. Sucrose + H2O <=> D-Fructose + D-Glucose (R00801, EC 3.2.1.20). Catalysed by alpha-glucosidase: Phep_2708, Phep_3309, Phep_3590.
  UDP-glucose <=> alpha,alpha'-Trehalose 6-phosphate. UDP-glucose + alpha-D-Glucose 6-phosphate <=> UDP + alpha,alpha'-Trehalose 6-phosphate (R02737, EC 2.4.1.15). Catalysed by trehalose 6-phosphate synthase/phosphatase: Phep_2229.
  alpha,alpha'-Trehalose 6-phosphate <=> alpha,alpha-Trehalose. alpha,alpha'-Trehalose 6-phosphate + H2O <=> alpha,alpha-Trehalose + Orthophosphate (R02778, EC 3.1.3.12). Catalysed by trehalose 6-phosphate synthase/phosphatase: Phep_2229.
  (S)-3-Methyl-2-oxopentanoic acid + Enzyme N6-(lipoyl)lysine <=> [Dihydrolipoyllysine-residue (2-methylpropanoyl)transferase] S-(2-methylbutanoyl)dihydrolipoyllysine + CO2 (R04225, EC 1.2.4.4). Catalysed by 2-oxoisovalerate dehydrogenase E1 component: Phep_3824.
  Prephytoene diphosphate <=> all-trans-Phytoene + Diphosphate (R07270, EC 2.5.1.32). Catalysed by 15-cis-phytoene synthase: Phep_2092.
  Enzyme N6-(dihydrolipoyl)lysine + NAD+ <=> Enzyme N6-(lipoyl)lysine + NADH + H+ (R07618, EC 1.8.1.4). Catalysed by dihydrolipoyl dehydrogenase: Phep_3001, Phep_3710.

[Other genes on the map]
  Phep_3816: fatty acid/phospholipid synthesis protein PlsX [K03621; EC 2.3.1.274]
  Phep_0693: Nitrilase/cyanide hydratase and apolipoprotein N-acyltransferase [K12251; EC 3.5.1.53]

[Modules complete in this genome]
  Lysine biosynthesis, DAP aminotransferase pathway, aspartate => lysine (M00527)
  Valine/isoleucine biosynthesis, pyruvate => valine / 2-oxobutanoate => isoleucine (M00019)
  Cysteine biosynthesis, serine => cysteine (M00021)
  Tryptophan biosynthesis, chorismate => tryptophan (M00023)
  C10-C20 isoprenoid biosynthesis, bacteria (M00364)
  Histidine biosynthesis, PRPP => histidine (M00026)
  Threonine biosynthesis, aspartate => homoserine => threonine (M00018)
  Heme biosynthesis, plants and bacteria, glutamate => heme (M00121)
  C5 isoprenoid biosynthesis, non-mevalonate pathway (M00096)
  Lycopene biosynthesis, geranylgeranyl-PP => lycopene (M00097)
  Leucine biosynthesis, 2-oxoisovalerate => 2-oxoisocaproate (M00432)
  dTDP-L-Rha biosynthesis, Glc-1P => dTDP-L-Rha (M00793)
